Transport, extracellular in an organism or community that the file does not name
Subsystem of NT5008 (franciscozorrilla/melanie_screen_GEMs), a genome-scale metabolic model of an organism or community that the file does not name. It holds 36 reactions and 19 genes.
The model file names no subsystems; reactions are grouped by the subsystem or pathway that their identifiers have in BiGG, VMH, KEGG or MetaCyc, so a group may be only a fragment of its pathway.

reaction | equation | compartment | EC | gene rule | PMID
ABUTt2r: 4 aminobutyrate reversible transport in via proton symport | 4-Aminobutanoate [extracellular space] + H+ [extracellular space] <-> 4-Aminobutanoate [cytosol] + H+ [cytosol] | several | - | - | -
ACACt2: Acetoacetate transport via proton symport | Acetoacetate [extracellular space] + H+ [extracellular space] <-> Acetoacetate [cytosol] + H+ [cytosol] | several | - | - | -
ACALDt: Acetaldehyde reversible transport | Acetaldehyde [extracellular space] <-> Acetaldehyde [cytosol] | several | - | none (spontaneous) | -
ACMANApts: N-acetyl-D-mannosamine transport via PTS | Phosphoenolpyruvate [cytosol] + N-Acetyl-D-mannosamine [extracellular space] -> N-Acetyl-D-mannosamine 6-phosphate [cytosol] + Pyruvate [cytosol] | several | - | NZ_AAXG02000010_1_130 and NZ_AAXG02000032_1_243 and NZ_AAXG02000032_1_247 and NZ_AAXG02000032_1_249 | -
ALAt2r: L alanine reversible transport via proton symport | L-Alanine [extracellular space] + H+ [extracellular space] <-> L-Alanine [cytosol] + H+ [cytosol] | several | - | NZ_AAXG02000008_1_23 or NZ_AAXG02000047_1_62 | -
ALAt4: Alanine-Sodium symporter | L-Alanine [extracellular space] + Sodium [extracellular space] -> L-Alanine [cytosol] + Sodium [cytosol] | several | - | NZ_AAXG02000008_1_23 or NZ_AAXG02000047_1_62 | -
ARGt2r: L arganine reversible transport via proton symport | L-Arginine [extracellular space] + H+ [extracellular space] -> L-Arginine [cytosol] + H+ [cytosol] | several | - | NZ_AAXG02000010_1_183 | -
ARGt5r: ARGtiDF | L-Arginine [extracellular space] <-> L-Arginine [cytosol] | several | - | NZ_AAXG02000010_1_183 | -
CADVt: Lysine/Cadaverine antiporter | 1,5-Diaminopentane [cytosol] + H+ [extracellular space] + L-Lysine [extracellular space] -> H+ [cytosol] + L-Lysine [cytosol] + 1,5-Diaminopentane [extracellular space] | several | - | - | -
LYSt5r: LYStiDF | L-Lysine [extracellular space] <-> L-Lysine [cytosol] | several | - | NZ_AAXG02000010_1_183 | -
CHLt2: Choline transport via proton symport | Choline [extracellular space] + H+ [extracellular space] <-> Choline [cytosol] + H+ [cytosol] | several | - | - | -
CITt7: Citrate transport via succinate antiport | Succinate [cytosol] + Citrate [extracellular space] -> Citrate [cytosol] + Succinate [extracellular space] | several | - | - | -
CO2t: CO2 transporter via diffusion | CO2 [extracellular space] <-> CO2 [cytosol] | several | - | none (spontaneous) | -
COt: CO transporter via diffusion | Carbon monoxide [cytosol] <-> Carbon monoxide [extracellular space] | several | - | - | -
DRIBabc: Deoxyribose transport via ABC system | ATP [cytosol] + H2O [cytosol] + Deoxyribose [extracellular space] -> ADP [cytosol] + H+ [cytosol] + Phosphate [cytosol] + Deoxyribose [cytosol] | several | - | NZ_AAXG02000032_1_315 and NZ_AAXG02000032_1_316 | -
FRUpts2: Fructose transport via PEP:Pyr PTS (f6p generating) | Phosphoenolpyruvate [cytosol] + D-Fructose [extracellular space] -> D-Fructose 6-phosphate [cytosol] + Pyruvate [cytosol] | several | - | NZ_AAXG02000010_1_130 and NZ_AAXG02000032_1_243 and NZ_AAXG02000032_1_247 and NZ_AAXG02000032_1_249 | -
GLYt2r: Glycine reversible transport via proton symport | Glycine [extracellular space] + H+ [extracellular space] <-> Glycine [cytosol] + H+ [cytosol] | several | - | NZ_AAXG02000008_1_23 or NZ_AAXG02000047_1_62 | -
GUAt2r: Guanine reversible transport via proton symport | Guanine [extracellular space] + H+ [extracellular space] -> Guanine [cytosol] + H+ [cytosol] | several | - | NZ_AAXG02000015_1_56 | -
H2Ot: H2O transport via diffusion | H2O [extracellular space] <-> H2O [cytosol] | several | - | none (spontaneous) | -
H2St | Hydrogen sulfide [extracellular space] <-> Hydrogen sulfide [cytosol] | several | - | none (spontaneous) | -
HXANt2r: Hypoxanthine reversible transport via proton symport | H+ [extracellular space] + Hypoxanthine [extracellular space] -> H+ [cytosol] + Hypoxanthine [cytosol] | several | - | NZ_AAXG02000015_1_56 | -
INDOLEt2r: Indole transport via proton symport, reversible | H+ [extracellular space] + Indole [extracellular space] <-> H+ [cytosol] + Indole [cytosol] | several | - | - | -
Kt2r: Potassium reversible transport  via proton symport | H+ [extracellular space] + Potassium [extracellular space] -> H+ [cytosol] + Potassium [cytosol] | several | - | NZ_AAXG02000001_1_45 or NZ_AAXG02000053_1_31 or (NZ_AAXG02000053_1_31 and NZ_AAXG02000053_1_32) | -
MALTPTabc: Maltopentaose transport via ABC system | ATP [cytosol] + H2O [cytosol] + Maltopentaose [extracellular space] -> ADP [cytosol] + H+ [cytosol] + Maltopentaose [cytosol] + Phosphate [cytosol] | several | - | NZ_AAXG02000010_1_139 | -
MALTTTRabc: Maltotetraose transport via ABC system | ATP [cytosol] + H2O [cytosol] + Maltotetraose [extracellular space] -> ADP [cytosol] + H+ [cytosol] + Maltotetraose [cytosol] + Phosphate [cytosol] | several | 3.6.3 | NZ_AAXG02000010_1_139 | -
NAt3_1: Sodium proton antiporter  HNA is 11 | Sodium [cytosol] + H+ [extracellular space] -> H+ [cytosol] + Sodium [extracellular space] | several | - | NZ_AAXG02000010_1_4 | -
NH4t: Ammonia reversible transport | Ammonium [extracellular space] <-> Ammonium [cytosol] | several | - | none (spontaneous) | -
NOt: NO transport (diffusion) | Nitric oxide [extracellular space] <-> Nitric oxide [cytosol] | several | - | - | -
O2t: O2 transport  diffusion | O2 [extracellular space] <-> O2 [cytosol] | several | - | none (spontaneous) | -
ORNt: Ornithine transport via diffusion | Ornithine [extracellular space] <-> Ornithine [cytosol] | several | - | NZ_AAXG02000010_1_183 | -
PIt2r: Phosphate reversible transport via symport | H+ [extracellular space] + Phosphate [extracellular space] <-> H+ [cytosol] + Phosphate [cytosol] | several | - | NZ_AAXG02000047_1_126 | -
PNTOt4: Pantothenate sodium symporter | Sodium [extracellular space] + (R)-Pantothenate [extracellular space] <-> Sodium [cytosol] + (R)-Pantothenate [cytosol] | several | - | NZ_AAXG02000042_1_18 | -
PROt2r: L proline reversible transport via proton symport | H+ [extracellular space] + L-Proline [extracellular space] <-> H+ [cytosol] + L-Proline [cytosol] | several | - | NZ_AAXG02000013_1_93 or NZ_AAXG02000042_1_18 | -
SPMDt3: Spermidine transport out via proton antiport | Spermidine [cytosol] + H+ [extracellular space] -> H+ [cytosol] + Spermidine [extracellular space] | several | - | - | -
URAt: Uracil transport via facilated diffusion | Uracil [extracellular space] <-> Uracil [cytosol] | several | - | NZ_AAXG02000047_1_144 | -
UREAt: Urea transport via facilitate diffusion | Urea [extracellular space] <-> Urea [cytosol] | several | - | - | -

Genes: NZ_AAXG02000010_1_130, NZ_AAXG02000032_1_243, NZ_AAXG02000032_1_247, NZ_AAXG02000032_1_249, NZ_AAXG02000008_1_23, NZ_AAXG02000047_1_62, NZ_AAXG02000010_1_183, NZ_AAXG02000032_1_315, NZ_AAXG02000032_1_316, NZ_AAXG02000015_1_56, NZ_AAXG02000001_1_45, NZ_AAXG02000053_1_31, NZ_AAXG02000053_1_32, NZ_AAXG02000010_1_139, NZ_AAXG02000010_1_4, NZ_AAXG02000047_1_126, NZ_AAXG02000042_1_18, NZ_AAXG02000013_1_93, NZ_AAXG02000047_1_144